Benzoate degradation in an organism or community that the file does not name
Subsystem of mbry_add_from_modelseed.xml_model (xinlia/BuildGEM), a genome-scale metabolic model of an organism or community that the file does not name. It holds 4 reactions.
The model file names no subsystems; reactions are grouped by the subsystem or pathway that their identifiers have in BiGG, VMH, KEGG or MetaCyc, so a group may be only a fragment of its pathway.

1. 4-Carboxymuconolactone carboxy-lyase, EC 4.1.1.44
   4-Carboxymuconolactone + H+ <-> 3-oxoadipate-enol-lactone + CO2  (cytosol)

2. (S)-3-Hydroxybutanoyl-CoA:NADP+ oxidoreductase, EC 1.1.1.157
   NADP + (S)-3-Hydroxybutyryl-CoA -> NADPH + H+ + Acetoacetyl-CoA  (cytosol)

3. 4-oxalocrotonate tautomerase, EC 5.3.2.6, 5.3.2.-
   2-Hydroxymuconate -> 4-Oxalocrotonate  (cytosol)

4. 3-hydroxypimeloyl-CoA:NAD+ oxidoreductase, EC 1.1.1.259
   3-Hydroxypimelyl-CoA + NAD -> 3-Ketopimelyl-CoA + NADH + H+  (cytosol)